AGORA2 Acinetobacter sp WC 323: Valine, leucine, and isoleucine metabolism
Organism: Acinetobacter sp WC 323
36 reactions and 42 genes.

reaction | equation | compartment | EC | gene rule | PMID
3HBCOAHL: 3-hydroxyisobutyryl-CoA hydrolase | (S)-3-Hydroxyisobutyryl-CoA + H2O -> 3-hydroxy-2-methylpropanoate + CoA + H+ | cytosol | 3.1.2.4 | ACINWC323_RS13010 or ACINWC323_RS07760 | -
HIBD: 3 hydroxyisobutyrate dehydrogenase | 3-hydroxy-2-methylpropanoate + NAD+ -> 2-methyl-3-oxopropanoate + H+ + NADH | cytosol | 1.1.1.31 | (ACINWC323_RS01340 or ACINWC323_RS12990) or (ACINWC323_RS14835 or ACINWC323_RS09570 or ACINWC323_RS00765 or ACINWC323_RS04840) | -
MMSAD1: methylmalonate-semialdehyde dehydrogenase | 2-methyl-3-oxopropanoate + CoA + NAD+ -> CO2 + NADH + Propanoyl-CoA | cytosol | 1.2.1.27 | ACINWC323_RS00905 or ACINWC323_RS12985 | -
ACOADH2: acyl-CoA dehydrogenase (Isobutiryl-CoA) | 2 isobutyryl-CoA(4-) + O2 -> 2 2-Methylprop-2-enoyl-CoA + 2 H2O | cytosol | 1.3.8.1 | ACINWC323_RS07390 or ACINWC323_RS00780 or ACINWC323_RS13000 or ACINWC323_RS00735 or ACINWC323_RS01690 | -
IBCOAMPO: 2-Methylpropanoyl-coa[c]:(acceptor) 2,3-oxidoreductase | FAD + isobutyryl-CoA(4-) <-> 2-Methylprop-2-enoyl-CoA + FADH2 | cytosol | 1.3.8.1, 1.3.8.7, 1.3.99.12 | ACINWC323_RS01695 | -
DHAD1: dihydroxy-acid dehydratase (2,3-dihydroxy-3-methylbutanoate) | (R)-2,3-Dihydroxy-3-methylbutanoate -> 3-methyl-2-oxobutanoate + H2O | cytosol | 4.2.1.9 | 903918.3.609.peg | -
3MOBS: 3-methyl-2-oxobutanoate synthase | 3-Carboxy-3-hydroxy-4-methylpentanoate + CoA + H+ <-> 3-methyl-2-oxobutanoate + Acetyl-CoA + H2O | cytosol | 2.3.3.13, 4.1.3.12 | 903918.3.1205.peg | -
VALTA: Valine Transaminase | 2-Oxoglutarate + L-valine <-> 3-methyl-2-oxobutanoate + L-glutamate | cytosol | 2.6.1.42, 2.6.1.6 | 903918.3.2388_18.peg | -
ILETA: Isoleucine Transaminase | 2-Oxoglutarate + L-isoleucine <-> 3-methyl-2-oxopentanoate + L-glutamate | cytosol | 2.6.1.42 | 903918.3.2388_18.peg | -
OIVD3: 2-oxoisovalerate dehydrogenase (acylating; 3-methyl-2-oxopentanoate) | 3-methyl-2-oxopentanoate + CoA + NAD+ -> 2-methylbutanoyl-CoA(4-) + CO2 + NADH | cytosol | 1.2.1.25 | - | -
2MECOAOX: (S)-2-methylbutanoyl-coa[c]:acceptor 2,3-oxidoreductase | 2-methylbutanoyl-CoA(4-) + FAD <-> 2-methylcrotonoyl-CoA(4-) + FADH2 | cytosol | 1.3.8.1, 1.3.8.7, 1.3.99.12 | ACINWC323_RS01695 | -
ACOAD20: (S)-2-methylbutanoyl-CoA:oxygen 2,3-oxidoreductase | 2 2-methylbutanoyl-CoA(4-) + O2 -> 2 2-methylcrotonoyl-CoA(4-) + 2 H2O | cytosol | 1.3.8.1 | (ACINWC323_RS18225 or ACINWC323_RS07525 or ACINWC323_RS03485 or ACINWC323_RS06355) or (ACINWC323_RS01690 or ACINWC323_RS00735 or ACINWC323_RS07390 or ACINWC323_RS13000 or ACINWC323_RS00780) | -
LEUTA: Leucine Transaminase | 2-Oxoglutarate + L-leucine <-> 4-methyl-2-oxopentanoate + L-glutamate | cytosol | 2.6.1.42, 2.6.1.6, 2.6.1.67 | 903918.3.2388_18.peg | -
OIVD1r: 2-oxoisovalerate dehydrogenase (acylating; 4-methyl-2-oxopentaoate) | 4-methyl-2-oxopentanoate + CoA + NAD+ <-> CO2 + Isovaleryl-CoA + NADH | cytosol | 1.2.1.25 | - | -
ACOAD8: 3-Methylbutanoyl-CoA:(acceptor) 2,3-oxidoreductase | FAD + Isovaleryl-CoA <-> 3-methylbut-2-enoyl-CoA(4-) + FADH2 | cytosol | 1.3.8.4 | ACINWC323_RS00865 | -
MCCCr: Methylcrotonyl-CoA carboxylase | 3-methylbut-2-enoyl-CoA(4-) + ATP + Bicarbonate <-> trans-3-methylglutaconyl-CoA(5-) + ADP + H+ + phosphate | cytosol | 6.4.1.4 | ACINWC323_RS00850 or (unknown gene and ACINWC323_RS00860) | -
MGCOAH: (S)-3-Hydroxy-3-methylglutaryl-CoA hydro-lyase | Hydroxymethylglutaryl-CoA <-> trans-3-methylglutaconyl-CoA(5-) + H2O | cytosol | 4.2.1.18 | ACINWC323_RS00855 | -
IPMD2: (2R,3S)-3-methylmalate:NAD+ oxidoreductase | D-erythro-3-Methylmalate + NAD+ -> 2-Oxobutanoate + CO2 + NADH | cytosol | - | 903918.3.2699.peg | -
ACHBPL: (S)-2-Aceto-2-hydroxybutanoate pyruvate-lyase (carboxylating) | 2-Oxobutanoate + Hydroxy ethyl Thiamin diphosphate <-> (S)-2-Aceto-2-hydroxybutanoate + Thiamine diphosphate | cytosol | 2.2.1.6 | 903918.3.7_7.peg or 903918.3.8_6.peg | -
2AHBUTI: (S)-2-Aceto-2-hydroxybutanoate isomerase | (S)-2-Aceto-2-hydroxybutanoate <-> (R)-3-Hydroxy-3-methyl-2-oxopentanoate | cytosol | 1.1.1.86, 5.4.99.3 | ACINWC323_RS18550 | -
23DHMPO: (R)-2,3-Dihydroxy-3-methylpentanoate:NADP+ oxidoreductase | (R)-2,3-Dihydroxy-3-methylpentanoate + NADP+ <-> (R)-3-Hydroxy-3-methyl-2-oxopentanoate + H+ + NADPH | cytosol | 1.1.1.86 | ACINWC323_RS18550 | -
KARA2: ketol-acid reductoisomerase (2-Acetolactate) | (S)-2-Aceto-2-hydroxybutanoate + H+ + NADPH <-> (R)-2,3-Dihydroxy-3-methylpentanoate + NADP+ | cytosol | 1.1.1.86 | 903918.3.6.peg | -
DHAD2: Dihydroxy-acid dehydratase (2,3-dihydroxy-3-methylpentanoate) | (R)-2,3-Dihydroxy-3-methylpentanoate -> 3-methyl-2-oxopentanoate + H2O | cytosol | 4.2.1.9 | 903918.3.609.peg | -
ACLS_a: pyruvatethiamin diphosphate acetaldehydetransferase | H+ + Pyruvate + Thiamine diphosphate -> CO2 + Hydroxy ethyl Thiamin diphosphate | cytosol | 2.2.1.6 | ACINWC323_RS11370 or (ACINWC323_RS18545 and ACINWC323_RS18540) or ACINWC323_RS13675 | -
ACLS_b: 2-Acetolactate pyruvate-lyase (carboxylating) | (S)-2-Acetolactate + Thiamine diphosphate <-> Hydroxy ethyl Thiamin diphosphate + Pyruvate | cytosol | 2.2.1.6 | 903918.3.7_7.peg or 903918.3.8_6.peg | -
LPAMS: Lipoamide synthase | S-Acetyldihydrolipoamide + Thiamine diphosphate -> Hydroxy ethyl Thiamin diphosphate + lipoamide | cytosol | 1.2.4.1 | ACINWC323_RS13675 | -
IPMDr: 3-isopropylmalate dehydrogenase (EC 1.1.1.85) | 3-Carboxy-2-hydroxy-4-methylpentanoate + NAD+ <-> 3-Carboxy-4-methyl-2-oxopentanoate + H+ + NADH | cytosol | 1.1.1.85 | 903918.3.2699.peg | -
OMCDC: 2-Oxo-4-methyl-3-carboxypentanoate decarboxylation | 3-Carboxy-4-methyl-2-oxopentanoate + H+ -> 4-methyl-2-oxopentanoate + CO2 | cytosol | 1.1.1.85 | - | -
IPPMIa: 3-isopropylmalate dehydratase | 3-Carboxy-2-hydroxy-4-methylpentanoate <-> 2-Isopropylmaleate + H2O | cytosol | 4.2.1.33 | 903918.3.2701_16.peg or 903918.3.2702_15.peg | -
IPPMIb: 2-isopropylmalate hydratase | 2-Isopropylmaleate + H2O <-> 3-Carboxy-3-hydroxy-4-methylpentanoate | cytosol | 4.2.1.33 | 903918.3.2701_16.peg or 903918.3.2702_15.peg | -
KARA1: ketol-acid reductoisomerase (2,3-dihydroxy-3-methylbutanoate) | (R)-2,3-Dihydroxy-3-methylbutanoate + NADP+ <-> (S)-2-Acetolactate + H+ + NADPH | cytosol | 1.1.1.86 | 903918.3.6.peg | -
ALACI: (S)-2-Acetolactate isomerase | (S)-2-Acetolactate <-> 2-Oxo-3-hydroxyisovalerate | cytosol | 5.4.99.3, 1.1.1.86 | 903918.3.6.peg | -
KARA3: ketol-acid reductoisomerase (2,3-dihydroxy-3-methylbutanoate) | (R)-2,3-Dihydroxy-3-methylbutanoate + NADP+ <-> 2-Oxo-3-hydroxyisovalerate + H+ + NADPH | cytosol | 1.1.1.86 | 903918.3.6.peg | -
MACCOAT: 2-Methylacetyl-CoA thiolase | 2-methylacetoacetyl-CoA(4-) + CoA -> Acetyl-CoA + Propanoyl-CoA | cytosol | 2.3.1.16 | ACINWC323_RS09575 or ACINWC323_RS04835 or ACINWC323_RS09630 or ACINWC323_RS15775 | -
MMSAD3: methylmalonate-semialdehyde dehydrogenase (malonic semialdehyde) | CoA + 3-oxopropanoate + NAD+ -> Acetyl-CoA + CO2 + NADH | cytosol | 1.2.1.27 | ACINWC323_RS00905 or ACINWC323_RS12985 | -
OCOAT1: 3-oxoacid CoA-transferase (Succinyl-CoA: acetoacetate) | Acetoacetate + Succinyl-CoA -> Acetoacetyl-CoA + Succinate | cytosol | 2.8.3.5 | - | -

Genes: ACINWC323_RS18550, ACINWC323_RS01695, ACINWC323_RS13010, ACINWC323_RS07760, 903918.3.1205.peg, 903918.3.7_7.peg, 903918.3.8_6.peg, ACINWC323_RS11370, ACINWC323_RS18545, ACINWC323_RS18540, ACINWC323_RS13675, ACINWC323_RS18225, ACINWC323_RS07525, ACINWC323_RS03485, ACINWC323_RS06355, ACINWC323_RS01690, ACINWC323_RS00735, ACINWC323_RS07390, ACINWC323_RS13000, ACINWC323_RS00780, ACINWC323_RS00865, 903918.3.6.peg, 903918.3.609.peg, ACINWC323_RS01340, ACINWC323_RS12990, ACINWC323_RS14835, ACINWC323_RS09570, ACINWC323_RS00765, ACINWC323_RS04840, 903918.3.2388_18.peg, 903918.3.2699.peg, 903918.3.2701_16.peg, 903918.3.2702_15.peg, ACINWC323_RS09575, ACINWC323_RS04835, ACINWC323_RS09630, ACINWC323_RS15775, ACINWC323_RS00850, ACINWC323_RS00860, ACINWC323_RS00855, ACINWC323_RS00905, ACINWC323_RS12985